GCA_000297775.1 (dienerlab/2026_strain_course): formaldehyde assimilation II (assimilatory RuMP Cycle)
Organism: an organism or community that the file does not name
17 reactions and 4 genes.

reaction | equation | compartment | EC | gene rule | PMID
D-fructose-1,6-bisphosphate D-glyceraldehyde-3-phosphate-lyase (glycerone-phosphate-forming) | D-fructose-1,6-bisphosphate ⇌ Glycerone-phosphate + Glyceraldehyde3-phosphate | cytosol | 4.1.2.13 | JH815522_1_25 | -
Sedoheptulose 1,7-bisphosphate D-glyceraldehyde-3-phosphate-lyase | Sedoheptulose 1,7-bisphosphate ⇌ Glycerone-phosphate + D-Erythrose4-phosphate | cytosol | 4.1.2.13 | JH815522_1_25 | -
D-Fructose 1-phosphate D-glyceraldehyde-3-phosphate-lyase | D-fructose-1-phosphate ⇌ Glycerone-phosphate + D-Glyceraldehyde | cytosol | 4.1.2.13 | JH815522_1_25 | -
beta-D-fructose-1,6-bisphosphate D-glyceraldehyde-3-phosphate-lyase (glycerone-phosphate-forming) | 1,6-di-O-phosphonato-beta-D-fructofuranose ⇌ Glycerone-phosphate + Glyceraldehyde3-phosphate | cytosol | 4.1.2.13 | JH815522_1_25 | -
D-Fructose 6-phosphate:D-glyceraldehyde-3-phosphate glycolaldehyde transferase | D-fructose-6-phosphate + Glyceraldehyde3-phosphate ⇌ D-Xylulose5-phosphate + D-Erythrose4-phosphate | cytosol | 2.2.1.1 | JH815518_1_96 | -
D-Ribulose-5-phosphate 3-epimerase | D-Ribulose5-phosphate ⇌ D-Xylulose5-phosphate | cytosol | 5.1.3.1 | JH815514_1_395 | -
Sedoheptulose-7-phosphate:D-glyceraldehyde-3-phosphate glycolaldehyde transferase | Glyceraldehyde3-phosphate + Sedoheptulose7-phosphate ⇌ ribose-5-phosphate + D-Xylulose5-phosphate | cytosol | 2.2.1.1 | JH815518_1_96 | -
D-ribose-5-phosphate aldose-ketose-isomerase | ribose-5-phosphate ⇌ D-Ribulose5-phosphate | cytosol | 5.3.1.6 | JH815518_1_176 | -
D-ribose-5-phosphate aldose-ketose-isomerase | alpha-D-Ribose 5-phosphate ⇌ D-Ribulose5-phosphate | cytosol | 5.3.1.6 | JH815518_1_176 | -
sedoheptulose-7-phosphate:D-glyceraldehyde-3-phosphate glycolaldehydetransferase | ribose-5-phosphate + Aminofructose 6-phosphate ⇌ Sedoheptulose7-phosphate + Iminoerythrose 4-phosphate | cytosol | 2.2.1.1 | JH815518_1_96 | -
D-Sedoheptulose-7-phosphate:thiamin diphosphate glycolaldehydetransferase | TPP + Sedoheptulose7-phosphate ⇌ ribose-5-phosphate + 2-(1,2-Dihydroxyethyl)-TPP | cytosol | 2.2.1.1 | JH815518_1_96 | -
D-xylulose-5-phosphate:thiamin diphosphate glycolaldehydetransferase | TPP + D-Xylulose5-phosphate ⇌ Glyceraldehyde3-phosphate + 2-(1,2-Dihydroxyethyl)-TPP | cytosol | 2.2.1.1 | JH815518_1_96 | -
Sedoheptulose-7-phosphate:D-glyceraldehyde-3-phosphate glycolaldehyde transferase | Glyceraldehyde3-phosphate + Sedoheptulose7-phosphate ⇌ D-Xylulose5-phosphate + alpha-D-Ribose 5-phosphate | cytosol | 2.2.1.1 | JH815518_1_96 | -
beta-D-Fructose 6-phosphate:D-glyceraldehyde-3-phosphate glycolaldehyde transferase | Glyceraldehyde3-phosphate + 6-O-phosphonato-beta-D-fructofuranose ⇌ D-Xylulose5-phosphate + D-Erythrose4-phosphate | cytosol | 2.2.1.1 | JH815518_1_96 | -
sedoheptulose-7-phosphate:D-glyceraldehyde-3-phosphate glycolaldehydetransferase | Aminofructose 6-phosphate + alpha-D-Ribose 5-phosphate ⇌ Sedoheptulose7-phosphate + Iminoerythrose 4-phosphate | cytosol | 2.2.1.1 | JH815518_1_96 | -
D-Sedoheptulose-7-phosphate:thiamin diphosphate glycolaldehydetransferase | TPP + Sedoheptulose7-phosphate ⇌ 2-(1,2-Dihydroxyethyl)-TPP + alpha-D-Ribose 5-phosphate | cytosol | 2.2.1.1 | JH815518_1_96 | -
Ribulose Phosphate 3 Epimerase | L-ribulose-5-phosphate ⇌ L-Xylulose 5-phosphate | cytosol | 5.1.3.1 | JH815514_1_395 | -